Pathway: Sulfur cycle - Campylobacter hepaticus
KEGG pathway chw01320
Organism: Campylobacter hepaticus (Prokaryotes > Bacteria > Campylobacterota > Campylobacter)
The steps and any description are KEGG's general ones. This genome's genes are matched to them by orthology.
Only part of this genome's gene assignments is listed here.
Class: Pathway map

Sulfur is one of the six most common chemical elements CHNOPS that constitute living organisms. This map shows a biogeochemical cycle of sulfur compounds and how different microorganisms are responsible for chemical transformations under different environments including atmospheric, hydrospheric and lithospheric environments. Details of chemical reactions and responsible enzymes are shown in map00920 for Sulfur metabolism. Here chemical transformations are represented by KEGG modules, including sulfur reduction from elemental sulfur to hydrogen sulfide by sulfur-reducing bacteria and archaea, sulfide oxidation from hydrogen sulfide to elemental sulfur by sulfur-oxidizing phototrophs, sulfur oxidataion from thiosulfate to sulfate by sulfur-oxidizing chemotrophs, dissimilatory sulfate reduction by sulfate-reducing bacteria and archaea, and assimilatory sulfate reduction by both prokaryotes and eukaryotes excluding animals.

Reactions
  Sulfate => Adenylyl sulfate. ATP + Sulfate <=> Diphosphate + Adenylyl sulfate (R00529, EC 2.7.7.4). Catalysed by sulfate adenylyltransferase subunit 1: cysN (A2J15_005020); sulfate adenylyltransferase subunit 2: cysD (A2J15_005015).
  Adenylyl sulfate => 3'-Phosphoadenylyl sulfate. ATP + Adenylyl sulfate <=> ADP + 3'-Phosphoadenylyl sulfate (R00509, EC 2.7.1.25). Catalysed by adenylylsulfate kinase: cysC (A2J15_005030).
